Arginine and proline metabolism in Bacillus subtilis subsp. subtilis str. 168
Subsystem of meh2_transposed_filled_constrained (YahyaFarooqi/AntiGEM), a genome-scale metabolic model of Bacillus subtilis subsp. subtilis str. 168. It holds 10 reactions and 15 genes.
The model file names no subsystems; reactions are grouped by the subsystem or pathway that their identifiers have in BiGG, VMH, KEGG or MetaCyc, so a group may be only a fragment of its pathway.

- N-Acetyl-L-glutamate + ATP -> N-Acetyl-L-glutamyl 5-phosphate + ADP in the cytosol. Acetylglutamate kinase (EC 2.7.2.8), encoded by argB. Rhea 14632, 14631; KEGG R02649; MetaNetX MNXR95256.
- N-Acetyl-L-glutamyl 5-phosphate + H+ + NADPH -> N-Acetyl-L-glutamate 5-semialdehyde + NADP+ + Phosphate in the cytosol. N-acetyl-g-glutamyl-phosphate reductase (EC 1.2.1.38), encoded by argC. Rhea 21590, 21591; KEGG R03443; MetaNetX MNXR95530.
- N-Acetyl-L-glutamate 5-semialdehyde + L-Glutamate -> N2-Acetyl-L-ornithine + 2-Oxoglutarate in the cytosol. Acetylornithine transaminase (EC 2.6.1.11), encoded by argD. Rhea 18051, 18050; KEGG R02283; MetaNetX MNXR95388.
- L-Aspartate + ATP + L-Citrulline -> AMP + N(omega)-(L-Arginino)succinate + H+ + Diphosphate in the cytosol. Argininosuccinate synthase (EC 6.3.4.5), encoded by argG. Rhea 10933, 10935; KEGG R01954; MetaNetX MNXR138060.
- N(omega)-(L-Arginino)succinate -> L-Arginine + Fumarate in the cytosol. Argininosuccinate lyase (EC 4.3.2.1), encoded by argH. Rhea 24021, 24020; KEGG R01086; MetaNetX MNXR138059.
- 2 ATP + L-Glutamine + H2O + Bicarbonate -> 2 ADP + Carbamoyl phosphate + L-Glutamate + 2 H+ + Phosphate in the cytosol. Carbamoyl-phosphate synthase (glutamine-hydrolysing) (EC 6.3.5.5), encoded by (carA and carB) or (pyrAA and pyrAB). Rhea 18635, 18633; KEGG R00575; MetaNetX MNXR96485.
- ATP + L-Glutamate -> ADP + L-Glutamate 5-phosphate in the cytosol. Glutamate 5-kinase (EC 2.7.2.11), encoded by proB or proJ. Rhea 14878, 14880; KEGG R00239; MetaNetX MNXR100277.
- L-Glutamate 5-phosphate + H+ + NADPH -> L-Glutamate 5-semialdehyde + NADP+ + Phosphate in the cytosol. Glutamate-5-semialdehyde dehydrogenase (EC 1.2.1.41), encoded by proA. Rhea 19541, 19543; KEGG R03313; MetaNetX MNXR99896.
- L-Glutamate 5-semialdehyde -> 1-Pyrroline-5-carboxylate + H2O + H+ in the cytosol. L-glutamate 5-semialdehyde dehydratase (spontaneous), no gene assigned. Rhea 28237, 28234; KEGG R03314; MetaNetX MNXR99897.
- 1-Pyrroline-5-carboxylate + 2 H+ + NADPH -> NADP+ + L-Proline in the cytosol. Pyrroline-5-carboxylate reductase (EC 1.5.1.2), encoded by proCC or proH or proI. Rhea 14111, 14112; KEGG R01251; MetaNetX MNXR102302.

Genes: argB, argD, argH, argG, argC, carA, carB, pyrAA, pyrAB, proA, proB, proJ, proCC, proH, proI